Path2Models BMID000000141793: Zeatin biosynthesis
Organism: Lactobacillus delbrueckii subsp. bulgaricus (strain ND02)
1 reaction and 1 gene.
The model assigns no subsystems; reactions are grouped by the KEGG pathway of their KEGG reaction, so a group may be only a fragment of its pathway. Arrows are two-way because the pipeline did not curate directions.

reaction | equation | compartment | EC | gene rule | PMID
MNXR59223_i: delta2-isopentenyl-diphosphate:tRNA isopentenyltransferase | Dimethylallyl diphosphate + polynucleotide ⇌ diphosphate(3-) + tRNA containing 6-isopentenyladenosine | intracellular | 2.5.1.75, 2.5.1.8 | LDBND_1410 | -